Tepidimicrobiaceae_MAG_04_testmultiplegenomes (TheMEMOLab/SalmonMicrobialGenomeAtlas_SMGA): Glutamate metabolism
Organism: an organism or community that the file does not name
4 reactions and 4 genes.

1. glutamate racemase (GLUR), EC 5.1.1.3
   D-Glutamate <=> L-glutamate  (cytosol)
   Genes: Tepidimicrobiaceae_MAG_04__testmultiplegenomes.RAST.CDS.567

2. L-Alanine Transaminase (ALATA_L), EC 2.6.1.2
   2-Oxoglutarate + L-alanine <=> L-glutamate + Pyruvate  (cytosol)
   Genes: Tepidimicrobiaceae_MAG_04__testmultiplegenomes.RAST.CDS.1755

3. Glutamine Synthetase (GLNS), EC 6.3.1.2
   ATP + L-glutamate + Ammonium => ADP + L-glutamine + proton + hydrogenphosphate  (cytosol)
   Genes: Tepidimicrobiaceae_MAG_04__testmultiplegenomes.RAST.CDS.1799

4. glutamate dehydrogenase (NAD) (GLUDxi), EC 1.4.1.2, 1.4.1.3, 1.4.1.4
   L-glutamate + Water + Nicotinamide adenine dinucleotide => 2-Oxoglutarate + proton + Nicotinamide adenine dinucleotide - reduced + Ammonium  (cytosol)
   Genes: Tepidimicrobiaceae_MAG_04__testmultiplegenomes.RAST.CDS.2052